Alanine, aspartate and glutamate metabolism in Rubeoparvulum massiliense
Subsystem of 1631346.7 (emmamglass/ProbioticsAndWomensHealth), a genome-scale metabolic model of Rubeoparvulum massiliense. It holds 20 reactions and 25 genes.
The model file names no subsystems; reactions are grouped by the subsystem or pathway that their identifiers have in BiGG, VMH, KEGG or MetaCyc, so a group may be only a fragment of its pathway.
Gene identifiers with a prefix, such as bfm:BP422_28905, appear to be sequence matches in KEGG and can belong to other species.

- 1-Pyrroline-5-carboxylate + 2 H2O + NADP ⇌ NADPH + L-Glutamate + H+ in the cytosol. (S)-1-Pyrroline-5-Carboxylate:Nadp+ Oxidoreductase (EC 1.5.1.12), encoded by bfm:BP422_28905 or let:O77CONTIG1_03057 or lfp:Y981_08755.
- H2O + NAD + L-Glutamate ⇌ NADH + NH3 + 2-Oxoglutarate + H+ in the cytosol. L-Glutamate:NAD+ oxidoreductase (deaminating) (EC 1.4.1.2, 1.4.1.3, 1.4.1.4), encoded by anm:GFC28_113.
- NADP + 2 L-Glutamate ⇌ NADPH + 2-Oxoglutarate + L-Glutamine + H+ in the cytosol. GOGAT (EC 1.4.1.13), encoded by dori:FH5T_11755.
- H2O + NADP + L-Glutamate ⇌ NADPH + NH3 + 2-Oxoglutarate + H+ in the cytosol. Glutamate Dehydrogenase 2 (EC 1.4.1.3, 1.4.1.4), encoded by dori:FH5T_11755.
- 2-Oxoglutaramate + H2O ⇌ NH3 + 2-Oxoglutarate in the cytosol. 2-Oxoglutaramate amidohydrolase (EC 3.5.1.-, 3.5.1.111, 3.5.1.3), encoded by bkw:BkAM31D_03345.
- 2-Oxoglutarate + L-Aspartate ⇌ L-Glutamate + Oxaloacetate in the cytosol. 2-oxoglutarate-glutamate aminotransferase (EC 2.6.1.1), encoded by anx:ACH33_12135.
- 2 H2O + NAD + 1-Pyrroline-5-carboxylate ⇌ NADH + L-Glutamate + H+ in the cytosol. 1-Pyrroline-5-Carboxylate Dehydrogenase (EC 1.5.1.12), encoded by bfm:BP422_28905 or let:O77CONTIG1_03057 or lfp:Y981_08755.
- ATP + NH3 + L-Glutamate → ADP + Phosphate + L-Glutamine + H+ in the cytosol. Glutamate-Ammonia Ligase (EC 6.3.1.2), encoded by pow:IJ21_25300.
- H2O + ATP + L-Aspartate + L-Glutamine → L-Asparagine + PPi + AMP + L-Glutamate + 2 H+ in the cytosol. AS (EC 6.3.5.4), encoded by blr:BRLA_c013620 or efq:DR75_1117.
- L-Glutamine + D-fructose-6-phosphate ⇌ L-Glutamate + D-Glucosamine phosphate in the cytosol. Glucosamine--Fructose-6-Phosphate Aminotransferase (Isomerizing) (EC 2.6.1.16), encoded by bagr:BA6348_01200.
- H2O + L-Asparagine → NH3 + L-Aspartate in the cytosol. ASNN (EC 3.5.1.1, 3.5.1.38), encoded by bagr:BA6348_16930 or lec:LGMK_02530 or hht:F506_08165 or bbay:A4V04_11415.
- L-Aspartate ⇌ NH3 + Fumarate in the cytosol. L-Aspartate ammonia-lyase (EC 3.5.1.38, 4.3.1.1), encoded by selt:BCS37_08295 or cir:C2U53_14280 or bpf:BpOF4_14015.
- L-Argininosuccinate ⇌ L-Arginine + Fumarate in the cytosol. 2-(Nomega-L-arginino)succinate arginine-lyase (fumarate-forming) (EC 4.3.2.1), encoded by vil:CFK37_04855.
- L-Aspartate ⇌ D-Aspartate in the cytosol. Aspartate Racemase (EC 5.1.1.13), encoded by ceu:A7L45_03030 or gfe:Gferi_03955.
- ATP + L-Aspartate + Citrulline → PPi + AMP + 2 H+ + L-Argininosuccinate in the cytosol. ARGSS (EC 6.3.4.5), encoded by apak:AP3564_19450.
- H2O + L-Glutamine → NH3 + L-Glutamate in the cytosol. GLUN (EC 3.5.1.2, 3.5.1.38, 6.3.5.4), encoded by haxi:HAALTHF_04080n or hht:F506_08165.
- 2-Oxosuccinamate + H2O ⇌ NH3 + Oxaloacetate in the cytosol. 2-Oxosuccinamate amidohydrolase (EC 3.5.1.-, 3.5.1.3), encoded by bkw:BkAM31D_03345.
- H2O + NAD + L-Alanine ⇌ NADH + NH3 + Pyruvate + H+ in the cytosol. L-Alanine:NAD+ oxidoreductase (deaminating) (EC 1.4.1.1), encoded by blr:BRLA_c042190.
- 4-Oxobutanoate + H2O + NADP ⇌ NADPH + Succinate + 2 H+ in the cytosol. Succinate-Semialdehyde Dehydrogenase (Nad(P)+) (EC 1.2.1.16, 1.2.1.79), encoded by psyo:PB01_01795.
- H2O + NAD + 4-Oxobutanoate ⇌ NADH + Succinate + 2 H+ in the cytosol. Succinate-semialdehyde dehydrogenase (EC 1.2.1.16, 1.2.1.24), encoded by psyo:PB01_01795.

Genes: vil:CFK37_04855, blr:BRLA_c013620, efq:DR75_1117, anm:GFC28_113, bfm:BP422_28905, let:O77CONTIG1_03057, lfp:Y981_08755, dori:FH5T_11755, bagr:BA6348_16930, lec:LGMK_02530, hht:F506_08165, bbay:A4V04_11415, bkw:BkAM31D_03345, selt:BCS37_08295, cir:C2U53_14280, bpf:BpOF4_14015, ceu:A7L45_03030, gfe:Gferi_03955, pow:IJ21_25300, haxi:HAALTHF_04080n, anx:ACH33_12135, apak:AP3564_19450, blr:BRLA_c042190, bagr:BA6348_01200, psyo:PB01_01795